One subsystem of KBase model GCF_000024125.1, a genome-scale metabolic model of Robiginitalea biformata HTCC2501: 20 reactions and 14 genes.
The model file names no subsystems; reactions are grouped by the subsystem or pathway that their identifiers have in BiGG, VMH, KEGG or MetaCyc, so a group may be only a fragment of its pathway.

reaction | equation | compartment | EC | gene rule | PMID
(2S,3S)-3-hydroxy-2-methylbutanoyl-CoA:NAD+ oxidoreductase | NAD + 2-methyl-3-hydroxy-butyryl-CoA <=> NADH + H+ + 2-Methylacetoacetyl-CoA | cytosol | 1.1.1.178, 1.1.1.35 | RB2501_RS12860 | -
acetyl-CoA:propanoyl-CoA 2-C-acetyltransferase | Acetyl-CoA + Propionyl-CoA <=> CoA + 2-Methylacetoacetyl-CoA | cytosol | 2.3.1.16, 2.3.1.9 | RB2501_RS09415 and RB2501_RS12865 | -
2-methylpropanoyl-CoA:enzyme N6-(dihydrolipoyl)lysine S-(2-methylpropanoyl)transferase | Dihydrolipoamide + Isobutyryl-CoA <=> CoA + S-(2-Methylpropionyl)-dihydrolipoamide | cytosol | 2.3.1.168 | RB2501_RS14280 | -
rxn07431 | Lipoamide + 2-Methyl-1-hydroxypropyl-TPP <=> TPP + S-(2-Methylpropionyl)-dihydrolipoamide | cytosol | 1.2.4.4 | RB2501_RS10895 and RB2501_RS11045 | -
rxn07434 | TPP + H+ + 3MOP => CO2 + 2-Methyl-1-hydroxybutyl-TPP | cytosol | 1.2.4.4 | RB2501_RS10895 and RB2501_RS11045 | -
rxn07435 | Lipoamide + 2-Methyl-1-hydroxybutyl-TPP <=> TPP + S-(2-Methylbutanoyl)-dihydrolipoamide-E | cytosol | 1.2.4.4 | RB2501_RS10895 and RB2501_RS11045 | -
rxn07433 | Lipoamide + 3-Methyl-1-hydroxybutyl-TPP <=> TPP + S-(3-Methylbutanoyl)-dihydrolipoamide-E | cytosol | 1.2.4.4 | RB2501_RS10895 and RB2501_RS11045 | -
rxn07430 | TPP + H+ + 3-Methyl-2-oxobutanoate => CO2 + 2-Methyl-1-hydroxypropyl-TPP | cytosol | 1.2.4.4 | RB2501_RS10895 and RB2501_RS11045 | -
rxn07432 | TPP + H+ + 4MOP <=> CO2 + 3-Methyl-1-hydroxybutyl-TPP | cytosol | 1.2.4.4 | RB2501_RS10895 and RB2501_RS11045 | -
3-methylbutanoyl-CoA:enzyme N6-(dihydrolipoyl)lysine S-(3-methylbutanoyl)transferase | Dihydrolipoamide + Isovaleryl-CoA <=> CoA + S-(3-Methylbutanoyl)-dihydrolipoamide-E | cytosol | 2.3.1.168 | RB2501_RS14280 | -
(S)-2-methylbutanoyl-CoA:enzyme N6-(dihydrolipoyl)lysine S-(2-methylbutanoyl)transferase | Dihydrolipoamide + 2-Methylbutyryl-CoA <=> CoA + S-(2-Methylbutanoyl)-dihydrolipoamide-E | cytosol | 2.3.1.168 | RB2501_RS14280 | -
(S)-3-Hydroxy-3-methylglutaryl-CoA hydro-lyase (trans-3-methylglutaconyl-CoA-forming) | HMG-CoA <=> H2O + 3-Methylglutaconyl-CoA | cytosol | 4.2.1.18 | RB2501_RS04055 | -
3-Methylcrotonoyl-CoA:carbon-dioxide ligase (ADP-forming) | ATP + H2CO3 + Dimethylacryloyl-CoA <=> ADP + Phosphate + H+ + 3-Methylglutaconyl-CoA | cytosol | 6.4.1.4 | (RB2501_RS13995 and RB2501_RS13990) or RB2501_RS11950 | -
L-Isoleucine:2-oxoglutarate aminotransferase | 2-Oxoglutarate + L-Isoleucine <=> L-Glutamate + 3MOP | cytosol | 2.6.1.42 | RB2501_RS07685 | -
L-Valine:2-oxoglutarate aminotransferase | 2-Oxoglutarate + L-Valine <=> L-Glutamate + 3-Methyl-2-oxobutanoate | cytosol | 2.6.1.42, 2.6.1.6 | RB2501_RS07685 | -
L-Leucine:2-oxoglutarate aminotransferase | 2-Oxoglutarate + L-Leucine <=> L-Glutamate + 4MOP | cytosol | 2.6.1.42, 2.6.1.6, 2.6.1.67 | RB2501_RS07685 | -
(S)-3-Hydroxyisobutyryl-CoA hydro-lyase | H2O + Methacrylyl-CoA <=> (S)-3-Hydroxyisobutyryl-CoA | cytosol | 4.2.1.17 | RB2501_RS02535 | -
(2S,3S)-3-Hydroxy-2-methylbutanoyl-CoA hydro-liase | 2-methyl-3-hydroxy-butyryl-CoA <=> H2O + Tiglyl-CoA | cytosol | 4.2.1.17 | RB2501_RS02535 or RB2501_RS12860 | -
(R)-Methylmalonyl-CoA CoA-carbonylmutase | L-methylmalonyl-CoA <=> Succinyl-CoA | cytosol | 5.4.99.2 | RB2501_RS07625 and RB2501_RS14010 | -
3-Methylbutanoyl-CoA:(acceptor) 2,3-oxidoreductase | FADH2 + Dimethylacryloyl-CoA => FAD + H+ + Isovaleryl-CoA | cytosol | 1.3.8.4, 1.3.99.10, 1.3.99.3 | - | -

Subsystem: Valine, leucine and isoleucine degradation